Lysine biosynthesis in Helicobacter pylori ELS37
Subsystem of Path2Models BMID000000141035, a genome-scale metabolic model of Helicobacter pylori ELS37. It holds 13 reactions and 11 genes.
The model assigns no subsystems; reactions are grouped by the KEGG pathway of their KEGG reaction, so a group may be only a fragment of its pathway. Arrows are two-way because the pipeline did not curate directions.

1. ATP:L-aspartate 4-phosphotransferase, EC 2.7.2.4
   ATP + L-aspartate(1-) ⇌ 4-phosphonato-L-aspartic acid(2-) + ADP  (intracellular)
   Genes: HPELS_06375

2. L-Aspartate-4-semialdehyde:NADP+ oxidoreductase (phosphorylating), EC 1.2.1.11
   H(+) + 4-phosphonato-L-aspartic acid(2-) + NADPH ⇌ L-aspartate 4-semialdehyde + NADP(+) + phosphate  (intracellular)
   Genes: HPELS_06180

3. L-Homoserine:NAD+ oxidoreductase, EC 1.1.1.3
   H(+) + NADH(2-) + L-aspartate 4-semialdehyde ⇌ L-homoserine zwitterion + NAD(+)  (intracellular)
   Genes: HPELS_02405

4. L-homoserine:NADP+ oxidoreductase, EC 1.1.1.3
   H(+) + L-aspartate 4-semialdehyde + NADPH ⇌ L-homoserine zwitterion + NADP(+)  (intracellular)
   Genes: HPELS_02405

5. 2,3,4,5-Tetrahydrodipicolinate:NADP+ oxidoreductase, EC 1.3.1.26
   H(+) + NADPH + (S)-2,3-dihydrodipicolinate ⇌ (S)-2,3,4,5-tetrahydrodipicolinate(2-) + NADP(+)  (intracellular)
   Genes: HPELS_04070

6. 2,3,4,5-Tetrahydrodipicolinate:NAD+ oxidoreductase, EC 1.3.1.26
   H(+) + NADH(2-) + (S)-2,3-dihydrodipicolinate ⇌ (S)-2,3,4,5-tetrahydrodipicolinate(2-) + NAD(+)  (intracellular)
   Genes: HPELS_04070

7. Succinyl-CoA:2,3,4,5-tetrahydropyridine-2,6-dicarboxylate N-succinyltransferase, EC 2.3.1.117
   H2O + (S)-2,3,4,5-tetrahydrodipicolinate(2-) + succinyl-CoA(5-) ⇌ CoA + L-2-succinylamino-6-oxoheptanedioate(3-)  (intracellular)
   Genes: HPELS_03420

8. L-aspartate-4-semialdehyde hydro-lyase [adding pyruvate and cyclizing; (2S,4S)-4-hydroxy-2,3,4,5-tetrahydrodipicolinate-forming], EC 4.3.3.-, 4.3.3.7
   pyruvate + L-aspartate 4-semialdehyde ⇌ H(+) + H2O + (4S)-4-hydroxy-2,3,4,5-tetrahydro-(2S)-dipicolinate  (intracellular)
   Genes: HPELS_04575

9. UDP-N-acetylmuramoyl-L-alanyl-D-glutamyl-meso-2,6-diaminoheptanedioate:D-alanyl-D-alanine ligase(ADP-forming), EC 6.3.2.10, 6.3.2.15
   H(+) + UDP-N-acetylmuramoyl-L-alanyl-D-glutamyl-6-carboxy-L-lysyl-D-alanyl-D-alanine + ADP + phosphate ⇌ UDP-N-acetylmuramoyl-L-alanyl-D-gamma-glutamyl-meso-2,6-diaminoheptanedioate(4-) + ATP + D-alanyl-D-alanine  (intracellular)
   Genes: HPELS_02830

10. UDP-N-acetylmuramoyl-L-alanyl-D-glutamate:(L)-meso-2,6-diaminoheptanedioate gamma-ligase (ADP-forming), EC 6.3.2.13
   H(+) + UDP-N-acetylmuramoyl-L-alanyl-D-gamma-glutamyl-meso-2,6-diaminoheptanedioate(4-) + ADP + phosphate ⇌ ATP + meso-2,6-diaminopimelic acid dizwitterion + UDP-N-acetylmuramoyl-L-alanyl-D-glutamate(4-)  (intracellular)
   Genes: HPELS_07700

11. LL-2,6-Diaminoheptanedioate 2-epimerase, EC 5.1.1.7
   (2S,6S)-2,6-diaminopimelic acid dizwitterion ⇌ meso-2,6-diaminopimelic acid dizwitterion  (intracellular)
   Genes: HPELS_03740

12. meso-2,6-diaminoheptanedioate carboxy-lyase (L-lysine-forming), EC 4.1.1.20
   H(+) + meso-2,6-diaminopimelic acid dizwitterion ⇌ CO(2) + L-lysinium(1+)  (intracellular)
   Genes: HPELS_05290

13. N-Succinyl-LL-2,6-diaminoheptanedioate amidohydrolase, EC 3.5.1.18
   succinate(2-) + (2S,6S)-2,6-diaminopimelic acid dizwitterion ⇌ N-(3-carboxylatopropionyl)-LL-2,6-diaminopimelate(2-) + H2O  (intracellular)
   Genes: HPELS_05710